One subsystem of SRR9274951.asm1 (Gibbons-Lab/2021_microbiome_course_data), a genome-scale metabolic model of an organism or community that the file does not name: 77 reactions and 2 genes.
The model file names no subsystems; reactions are grouped by the subsystem or pathway that their identifiers have in BiGG, VMH, KEGG or MetaCyc, so a group may be only a fragment of its pathway.

1. (R)-Propane-1,2-diol transport via diffusion (extracellular to periplasm)
   (R)-Propane-1,2-diol [extracellular space] <=> (R)-Propane-1,2-diol [periplasm]
   MetaNetX MNXR94683

2. 3AMP transport via diffusion (extracellular to periplasm)
   3 AMP [extracellular space] <=> 3 AMP [periplasm]
   MetaNetX MNXR94857

3. 3CMP transport via diffusion (extracellular to periplasm)
   3 CMP [extracellular space] <=> 3 CMP [periplasm]
   MetaNetX MNXR94861

4. 3GMP transport via diffusion (extracellular to periplasm)
   Guanosine 3 phosphate [extracellular space] <=> Guanosine 3 phosphate [periplasm]
   MetaNetX MNXR94868

5. 3UMP transport via diffusion (extracellular to periplasm)
   3 UMP [extracellular space] <=> 3 UMP [periplasm]
   MetaNetX MNXR94983

6. 5-Dehydro-D-gluconate transport via diffusion (extracellular to periplasm)
   5-Dehydro-D-gluconate [extracellular space] <=> 5-Dehydro-D-gluconate [periplasm]
   MetaNetX MNXR95067

7. 4-aminobutyrate transport via diffusion (extracellular to periplasm)
   4-Aminobutanoate [extracellular space] <=> 4-Aminobutanoate [periplasm]
   Rhea 35035, 35036; MetaNetX MNXR94993

8. N-Acetyl-D-glucosamine transport via diffusion (extracellular to periplasm)
   N-Acetyl-D-glucosamine [extracellular space] <=> N-Acetyl-D-glucosamine [periplasm]
   MetaNetX MNXR95252

9. Adenine transport via diffusion (extracellular to periplasm)
   Adenine [extracellular space] <=> Adenine [periplasm]
   MetaNetX MNXR95445

10. L-alanine transport via diffusion (extracellular to periplasm)
   L-Alanine [extracellular space] <=> L-Alanine [periplasm]
   MetaNetX MNXR95706

11. AMP transport via diffusion (extracellular to periplasm)
   AMP [extracellular space] <=> AMP [periplasm]
   MetaNetX MNXR95830

12. GlcNAc-anhMurNAc transport via diffusion (extracellular to periplasm)
   N-Acetyl-D-glucosamine(anhydrous)N-Acetylmuramic acid [extracellular space] <=> N-Acetyl-D-glucosamine(anhydrous)N-Acetylmuramic acid [periplasm]
   MetaNetX MNXR95839

13. L-aspartate transport via diffusion (extracellular to periplasm)
   L-Aspartate [extracellular space] <=> L-Aspartate [periplasm]
   MetaNetX MNXR96107

14. Beta-alanine transport via diffusion (extracellular to periplasm)
   Beta-Alanine [extracellular space] <=> Beta-Alanine [periplasm]
   MetaNetX MNXR95682

15. Calcium (Ca+2) transport via diffusion (extracellular to periplasm), EC 3.6.3.8
   Calcium [extracellular space] <=> Calcium [periplasm]
   Rhea 29671, 29672; MetaNetX MNXR96436

16. Cadmium (Cd+2) transport via diffusion (extracellular to periplasm)
   Cadmium [extracellular space] <=> Cadmium [periplasm]
   Rhea 28707, 28708; MetaNetX MNXR96499

17. Chitobiose transport via diffusion (extracellular to periplasm)
   N,N'-diacetylchitobiose [extracellular space] <=> N,N'-diacetylchitobiose [periplasm]
   MetaNetX MNXR138171

18. Chloride (Cl-1) transport via diffusion (extracellular to periplasm)
   Chloride [extracellular space] <=> Chloride [periplasm]
   Rhea 29823, 29824; MetaNetX MNXR96797

19. CMP transport via diffusion (extracellular to periplasm)
   CMP [extracellular space] <=> CMP [periplasm]
   MetaNetX MNXR96806

20. CO2 transport via diffusion (extracellular to periplasm)
   CO2 [extracellular space] <=> CO2 [periplasm]
   Genes: none (spontaneous)
   MetaNetX MNXR96810

21. L-carnitine transport via diffusion (extracellular to periplasm)
   L-Carnitine [extracellular space] <=> L-Carnitine [periplasm]
   Rhea 34959, 34960; MetaNetX MNXR96906

22. D-serine transport via diffusion (extracellular to periplasm)
   D-Serine [extracellular space] <=> D-Serine [periplasm]
   Rhea 29455, 29456; MetaNetX MNXR97799

23. Ethanolamine transport via diffusion (extracellular)
   Ethanolamine [extracellular space] <=> Ethanolamine [periplasm]
   Rhea 32747, 32748; MetaNetX MNXR97974

24. Iron (II) transport via diffusion (extracellular to periplasm)
   Fe2+ [extracellular space] <=> Fe2+ [periplasm]
   Genes: k141_24_53
   Rhea 28486, 28487; MetaNetX MNXR99505

25. D-glucose 1-phosphate transport via diffusion
   D-Glucose 1-phosphate [extracellular space] <=> D-Glucose 1-phosphate [periplasm]
   MetaNetX MNXR99849

26. Glycero-3-phosphocholine transport via diffusion (extracellular to periplasm)
   Sn-Glycero-3-phosphocholine [extracellular space] <=> Sn-Glycero-3-phosphocholine [periplasm]
   Rhea 32911, 32912; MetaNetX MNXR99874

27. Glycero-3-phosphoethanolamine transport via diffusion (extracellular to periplasm)
   Sn-Glycero-3-phosphoethanolamine [extracellular space] <=> Sn-Glycero-3-phosphoethanolamine [periplasm]
   MetaNetX MNXR99884

28. Glycero-3-phospho-1-inositol transport via diffusion (extracellular to periplasm)
   Sn-Glycero-3-phospho-1-inositol [extracellular space] <=> Sn-Glycero-3-phospho-1-inositol [periplasm]
   Rhea 32915, 32916; MetaNetX MNXR99888

29. D-gluconate transport via diffusion (extracellular to periplasm)
   D-Gluconate [extracellular space] <=> D-Gluconate [periplasm]
   MetaNetX MNXR100210

30. L-glutamine transport via diffusion (extracellular to periplasm)
   L-Glutamine [extracellular space] <=> L-Glutamine [periplasm]
   MetaNetX MNXR100259

31. Glycine betaine transport via diffusion (extracellular to periplasm)
   Glycine betaine [extracellular space] <=> Glycine betaine [periplasm]
   Rhea 28943, 28944; MetaNetX MNXR100317

32. Glycerol-2-phosphate transport via diffusion (extracellular to periplasm)
   Glycerol 2-phosphate [extracellular space] <=> Glycerol 2-phosphate [periplasm]
   MetaNetX MNXR100319

33. GMP transport via diffusion (extracellular to periplasm)
   GMP [extracellular space] <=> GMP [periplasm]
   MetaNetX MNXR100386

34. Guanosine transport via diffusion (extracellular to periplasm)
   Guanosine [extracellular space] <=> Guanosine [periplasm]
   MetaNetX MNXR100433

35. H2O transport via diffusion (extracellular to periplasm)
   H2O [extracellular space] <=> H2O [periplasm]
   Genes: none (spontaneous)
   Rhea 29667, 29668; MetaNetX MNXR98641

36. Hydrogen transport via diffusion (extracellular to periplasm)
   Hydrogen [extracellular space] <=> Hydrogen [periplasm]
   MetaNetX MNXR100495

37. L-histidine transport via diffusion (extracellular to periplasm)
   L-Histidine [extracellular space] <=> L-Histidine [periplasm]
   MetaNetX MNXR100649

38. Hexanoate transport via diffusion (extracellular to periplasm)
   Hexanoate (n-C6:0) [extracellular space] <=> Hexanoate (n-C6:0) [periplasm]
   MetaNetX MNXR100750

39. L-idonate transport via diffusion (extracellular to periplasm)
   L-Idonate [extracellular space] <=> L-Idonate [periplasm]
   MetaNetX MNXR100804

40. L-isoleucine transport via diffusion (extracellular to periplasm)
   L-Isoleucine [extracellular space] <=> L-Isoleucine [periplasm]
   MetaNetX MNXR100824

41. L-alanyl-L-glutamate transport via diffusion (extracellular to periplasm)
   L-alanine-L-glutamate [extracellular space] <=> L-alanine-L-glutamate [periplasm]
   Rhea 35135, 35136; MetaNetX MNXR101005

42. L-lysine transport via diffusion (extracellular to periplasm)
   L-Lysine [extracellular space] <=> L-Lysine [periplasm]
   MetaNetX MNXR101269

43. D-mannose transport via diffusion (extracellular to periplasm)
   D-Mannose [extracellular space] <=> D-Mannose [periplasm]
   MetaNetX MNXR101402

44. Methanol transport via diffusion (extracellular to periplasm)
   Methanol [extracellular space] <=> Methanol [periplasm]
   Genes: none (spontaneous)
   Rhea 34871, 34872; MetaNetX MNXR101464

45. D-methionine transport via diffusion (extracellular to periplasm)
   D-Methionine [extracellular space] <=> D-Methionine [periplasm]
   Rhea 34911, 34912; MetaNetX MNXR101473

46. L-methionine transport via diffusion (extracellular to periplasm)
   L-Methionine [extracellular space] <=> L-Methionine [periplasm]
   MetaNetX MNXR101493

47. Magnesium (Mg+2) transport via diffusion (extracellular to periplasm)
   Magnesium [extracellular space] <=> Magnesium [periplasm]
   Rhea 29827, 29828; MetaNetX MNXR101507

48. S-methyl-L-methionine transport via diffusion (extracellular to periplasm)
   S-Methyl-L-methionine [extracellular space] <=> S-Methyl-L-methionine [periplasm]
   MetaNetX MNXR101659

49. Ammonia transport via diffusion (extracellular to periplasm)
   Ammonium [extracellular space] <=> Ammonium [periplasm]
   Genes: none (spontaneous)
   Rhea 28747, 28748; MetaNetX MNXR101950

50. Nickel transport via diffusion (extracellular to periplasm)
   Nickel [extracellular space] <=> Nickel [periplasm]
   Rhea 29831, 29832; MetaNetX MNXR101958

51. Nitrite transport via diffusion (extracellular to periplasm)
   Nitrite [extracellular space] <=> Nitrite [periplasm]
   Rhea 28983, 28984; MetaNetX MNXR101912

52. Nitrate transport via diffusion (extracellular to periplasm)
   Nitrate [extracellular space] <=> Nitrate [periplasm]
   Rhea 34923, 34924; MetaNetX MNXR101992

53. Oxygen transport via diffusion (extracellular to periplasm)
   O2 [extracellular space] <=> O2 [periplasm]
   Genes: none (spontaneous)
   MetaNetX MNXR102090

54. Ornithine transport via diffusion (extracellular to periplasm)
   Ornithine [extracellular space] <=> Ornithine [periplasm]
   MetaNetX MNXR102223

55. Phenethylacetaldehyde transport via diffusion (extracellular to periplasm)
   Phenylacetaldehyde [extracellular space] <=> Phenylacetaldehyde [periplasm]
   MetaNetX MNXR102312

56. Phenethylamine transport via diffusion (extracellular to periplasm)
   Phenethylamine [extracellular space] <=> Phenethylamine [periplasm]
   Rhea 29743, 29744; MetaNetX MNXR102462

57. Propionate transport via diffusion
   Propionate (n-C3:0) [extracellular space] <=> Propionate (n-C3:0) [periplasm]
   MetaNetX MNXR103094

58. Phosphonate transport via diffusion (extracellular to periplasm)
   Phosphonate [extracellular space] <=> Phosphonate [periplasm]
   MetaNetX MNXR103151

59. L-proline transport via diffusion (extracellular to periplasm)
   L-Proline [extracellular space] <=> L-Proline [periplasm]
   MetaNetX MNXR103213

60. Phospho-L-serine transport via diffusion (extracellular to periplasm)
   O-Phospho-L-serine [extracellular space] <=> O-Phospho-L-serine [periplasm]
   MetaNetX MNXR103246

61. Putrescine transport via diffusion (extracellular to periplasm)
   Putrescine [extracellular space] <=> Putrescine [periplasm]
   MetaNetX MNXR103339

62. Ribose 5-phosphate transport via diffusion (extracellular to periplasm)
   Alpha-D-Ribose 5-phosphate [extracellular space] <=> Alpha-D-Ribose 5-phosphate [periplasm]
   MetaNetX MNXR103411

63. Raffinose transport transport via diffusion extracellular to periplasm
   Raffinose [extracellular space] <=> Raffinose [periplasm]
   MetaNetX MNXR103418

64. Selenate transport via diffusion (extracellular to periplasm)
   Selenate [extracellular space] <=> Selenate [periplasm]
   Rhea 34887, 34888; MetaNetX MNXR104327

65. Shikimate transport via diffusion (extracellular to periplasm)
   Shikimate [extracellular space] <=> Shikimate [periplasm]
   MetaNetX MNXR104394

66. Selenite transport via diffusion (extracellular to periplasm)
   Selenite [extracellular space] <=> Selenite [periplasm]
   Rhea 34891, 34892; MetaNetX MNXR104325

67. Sulfite transport via diffusion (extracellular to periplasm)
   Sulfite [extracellular space] <=> Sulfite [periplasm]
   MetaNetX MNXR104460

68. Sulfate transport via diffusion (extracellular to periplasm)
   Sulfate [extracellular space] <=> Sulfate [periplasm]
   Rhea 34983, 34984; MetaNetX MNXR104469

69. Sucrose transport transport via diffusion (extracellular to periplasm)
   Sucrose [extracellular space] <=> Sucrose [periplasm]
   MetaNetX MNXR104641

70. Sucrose transport via permease
   Sucrose [periplasm] => Sucrose [cytosol]
   Genes: k141_17_243
   MetaNetX MNXR104641

71. Tetrathionate transport via diffusion extracellular to periplasm
   Tetrathionate [extracellular space] <=> Tetrathionate [periplasm]
   MetaNetX MNXR104796

72. Phospho-L-threonine transport via diffusion (extracellular to periplasm)
   L-Threonine O-3-phosphate [extracellular space] <=> L-Threonine O-3-phosphate [periplasm]
   MetaNetX MNXR104845

73. Trehalose transport via diffusion (extracellular to periplasm)
   Trehalose [extracellular space] <=> Trehalose [periplasm]
   Rhea 17629, 17630; MetaNetX MNXR104933

74. UMP transport via diffusion (extracellular to periplasm)
   UMP [extracellular space] <=> UMP [periplasm]
   Rhea 27926, 27927; MetaNetX MNXR105127

75. Uric acid transport
   Urate [extracellular space] <=> Urate [periplasm]

76. Uracil transport via diffusion (extracellular to periplasm)
   Uracil [extracellular space] <=> Uracil [periplasm]
   Rhea 27318, 27319; MetaNetX MNXR105147

77. D-xylose transport via diffusion (extracellular to periplasm)
   D-Xylose [extracellular space] <=> D-Xylose [periplasm]
   MetaNetX MNXR105270

Subsystem: Transport, Outer Membrane Porin